One subsystem of iCTH754 (maranasgroup/iCTH669), a genome-scale metabolic model of an organism or community that the file does not name: 4 reactions and 2 genes.
The model file names no subsystems; reactions are grouped by the subsystem or pathway that their identifiers have in BiGG, VMH, KEGG or MetaCyc, so a group may be only a fragment of its pathway.

- MurAcoyl L Ala D gamma Glu L Lys D Ala D Ala diphospho undecaprenol c + UDP N acetylglucosamine c => Undecaprenyl diphospho N acetylmuramoyl N acetylglucosamine L alanyl gamma D glutamyl L lysyl D alanyl D alanine c + UDP_c in the cytosol. UDP-N-acetylglucosamine-N-acetylmuramyl-(pentapeptide)pyrophosphoryl-undecaprenol N-acetylglucosamine transferase (EC 2.4.1.227), encoded by CLO1313_RS06310_CDS_1.
- ATP_c + NH3_c + Undecaprenyl diphospho N acetylmuramoyl N acetylglucosamine L alanyl gamma D glutamyl L lysyl D alanyl D alanine c => ADP_c + H plus c + Phosphate_c + Undecaprenyl diphospho N acetylmuramoyl N acetylglucosamine L alanyl D isoglutaminyl L lysyl D alanyl D alanine c in the cytosol. Glutamine synthetase (uaaGgla) (EC 6.3.5.-), no gene assigned.
- ATP_c + L Lysine c + UDP N acetylmuramoyl L alanyl D glutamate c => ADP_c + H plus c + Phosphate_c + UDP N acetylmuramoyl L alanyl gamma D glutamyl L lysine c in the cytosol. UDP-N-acetylmuramoyl-L-alanyl-D-glutamyl-L-lysine synthetase (gamma-glutamate) (EC 6.3.2.7), no gene assigned.
- ATP_c + Ala Ala c + UDP N acetylmuramoyl L alanyl gamma D glutamyl L lysine c => ADP_c + H plus c + Phosphate_c + UDPMurAcoyl L Ala D gamma Glu L Lys D Ala D Ala c in the cytosol. UDP-N-acetylmuramoyl-L-alanyl-D-glutamyl-L-lysyl-D-alanyl-D-alanine synthetase (gamma-glutamate) (EC 6.3.2.10), encoded by CLO1313_RS06295_CDS_1.

Genes: CLO1313_RS06295_CDS_1, CLO1313_RS06310_CDS_1

Subsystem: Peptidoglycan Metabolism